AGORA2 Clostridioides difficile 050 P50 2011: Lysine metabolism
Organism: Clostridioides difficile 050 P50 2011
13 reactions and 29 genes.

- N2-Acetyl-L-aminoadipyl-delta-phosphate + NADPH -> N2-Acetyl-L-aminoadipate semialdehyde + NADP+ + phosphate in the cytosol. Lysine biosynthesis AAA pathway 2/AcetylCoA to Lysine, encoded by WP_003428055.1 or HMPREF1123_RS17420.
- H2O + Lysopine + NADP+ <-> H+ + L-lysine + NADPH + Pyruvate in the cytosol. N2-(D-1-carboxylethyl)-L-lysine:NADP+ oxidoreductase (L-lysine-forming), encoded by HMPREF1123_RS11930 or HMPREF1123_RS10210 or WP_003427433.1 or WP_003432380.1.
- L-lysine <-> (3S)-3,6-Diaminohexanoate in the cytosol. Lysine 2,3-aminomutase (EC 5.4.3.2), encoded by HMPREF1123_RS04610.
- H+ + L-lysine -> 1,5-Diaminopentane + CO2 in the cytosol. lysine decarboxylase (EC 4.1.1.18), encoded by HMPREF1123_RS13305 or WP_003427634.1 or WP_004453555.1.
- L-Aspartate 4-semialdehyde + Pyruvate <-> 4-hydroxy-tetrahydrodipicolinate + H2O + H+ in the cytosol. 4-hydroxy-tetrahydrodipicolinate synthase, encoded by 997828.4.1955.peg or 997828.4.296.peg or 997828.4.298.peg or 997828.4.455.peg.
- 4-hydroxy-tetrahydrodipicolinate + H+ + NADH <-> H2O + NAD+ + 2,3,4,5-Tetrahydrodipicolinate in the cytosol. 4-hydroxy-tetrahydrodipicolinate reductase, encoded by 997828.4.292.peg or 997828.4.295.peg.
- L-glutamate + H2O + H+ + 2,3,4,5-Tetrahydrodipicolinate -> LL-2,6-Diaminoheptanedioate + 2-Oxoglutarate in the cytosol. L,L-diaminopimelate aminotransferase (irreversible), encoded by 997828.4.294.peg.
- LL-2,6-Diaminoheptanedioate <-> meso-2,6-Diaminoheptanedioate in the cytosol. diaminopimelate epimerase (EC 5.1.1.7), encoded by WP_021376099.1 or WP_003432046.1 or HMPREF1123_RS01830.
- 2-Oxoglutarate + N6-Acetyl-LL-2,6-diaminoheptanedioate <-> N Acetyl L 2 amino 6 oxopimelate + L-glutamate in the cytosol. Acetyl-L,L-diaminopimelate aminotransferase (EC 2.6.1.-), encoded by 997828.4.1530.peg or 997828.4.2549.peg or 997828.4.300.peg or 997828.4.546.peg or 997828.4.799.peg.
- Acetyl-CoA + 2-Oxoglutarate + H2O -> CoA + H+ + Homocitrate in the cytosol. homocitrate synthase (EC 2.3.3.14), encoded by WP_004453634.1 or HMPREF1123_RS13035.
- NAD+ + 2,3,4,5-Tetrahydrodipicolinate <-> 2,3-Dihydrodipicolinate + H+ + NADH in the cytosol. 2,3,4,5-Tetrahydrodipicolinate:NAD+ oxidoreductase, encoded by WP_003426239.1.
- 2,3-Dihydrodipicolinate + H+ + NADPH -> NADP+ + 2,3,4,5-Tetrahydrodipicolinate in the cytosol. dihydrodipicolinate reductase (NADPH) (EC 1.3.1.26), encoded by WP_003426239.1.
- H2O + N6-Acetyl-LL-2,6-diaminoheptanedioate -> LL-2,6-Diaminoheptanedioate + Acetate in the cytosol. N-acetyl-L,L-diaminopimelate deacetylase irreversible, encoded by 997828.4.3501_17.peg.

Genes: 997828.4.294.peg, 997828.4.292.peg, 997828.4.295.peg, 997828.4.1955.peg, 997828.4.296.peg, 997828.4.298.peg, 997828.4.455.peg, WP_003428055.1, HMPREF1123_RS17420, 997828.4.1530.peg, 997828.4.2549.peg, 997828.4.300.peg, 997828.4.546.peg, 997828.4.799.peg, HMPREF1123_RS11930, HMPREF1123_RS10210, WP_003427433.1, WP_003432380.1, 997828.4.3501_17.peg, WP_021376099.1, WP_003432046.1, HMPREF1123_RS01830, WP_003426239.1, WP_004453634.1, HMPREF1123_RS13035, HMPREF1123_RS04610, HMPREF1123_RS13305, WP_003427634.1, WP_004453555.1